AGORA2 Salmonella enterica subsp enterica serovar Enteritidis str 561362 9 7: Aminosugar metabolism
Organism: Salmonella enterica subsp enterica serovar Enteritidis str 561362 9 7
16 reactions and 16 genes.

1. N-Acetylglucosamine Kinase, EC 2.7.1.59
   N-acetyl-D-glucosamine + ATP => N-acetyl-D-glucosamine 6-phosphate(2-) + ADP + H+  (cytosol)

2. N-Acetylglucosamine-6-Phosphate Deacetylase, EC 3.5.1.25
   N-acetyl-D-glucosamine 6-phosphate(2-) + H2O => Acetate + D-Glucosamine 6-phosphate  (cytosol)
   Genes: SEEE6297_RS45775

3. Glucosamine-6-Phosphate Deaminase, EC 3.5.99.6
   D-Glucosamine 6-phosphate + H2O => D-Fructose 6-phosphate + Ammonium  (cytosol)
   Genes: SEEE6297_RS45780

4. Glutamine-Fructose-6-Phosphate Transaminase, EC 2.6.1.16
   D-Fructose 6-phosphate + L-glutamine => D-Glucosamine 6-phosphate + L-glutamate  (cytosol)
   Genes: 984232.3.1305.peg or 984232.3.4180.peg

5. N-acetylmannosamine 6-phosphate epimerase, EC 5.1.3.9
   N-acetyl-D-mannosamine 6-phosphate(2-) <=> N-acetyl-D-glucosamine 6-phosphate(2-)  (cytosol)
   Genes: SEEE6297_RS45670 or SEEE6297_RS42940

6. N-Acetylneuraminate lyase, EC 4.1.3.3
   N-acetylneuraminate => N-acetyl-D-mannosamine + Pyruvate  (cytosol)
   Genes: SEEE6297_RS45680

7. N-Acetyl-D-Mannosamine Kinase, EC 2.7.1.60
   N-acetyl-D-mannosamine + ATP => N-acetyl-D-mannosamine 6-phosphate(2-) + ADP + H+  (cytosol)
   Genes: SEEE6297_RS45665

8. UDP-N-acetyl-D-glucosamine 2-epimerase (Hydrolysis), EC 3.2.1.183, 5.1.3.14, 5.1.3.7
   H2O + UDP-N-acetyl-alpha-D-glucosamine(2-) <=> N-acetyl-D-mannosamine + H+ + UDP  (cytosol)
   Genes: SEEE6297_RS27605

9. CDPglucose 4,6-hydro-lyase, EC 4.2.1.45
   CDPglucose => CDP-4-dehydro-6-deoxy-D-glucose + H2O  (cytosol)
   Genes: SEEE6297_RS38400

10. Hexokinase (D-Glucosamine:ATP), EC 2.7.1.1, 2.7.1.8
   ATP + D-Glucosamine => ADP + D-Glucosamine 6-phosphate + H+  (cytosol)

11. UDP-N-Acetylglucosamine Diphosphorylase, EC 2.7.7.23
   N-Acetyl-D-glucosamine 1-phosphate + H+ + UTP => Diphosphate + UDP-N-acetyl-alpha-D-glucosamine(2-)  (cytosol)
   Genes: 984232.3.4179_5_4.peg

12. UDP-N-acetylglucosamine 2-epimerase, EC 5.1.3.14
   UDP-N-acetyl-alpha-D-glucosamine(2-) <=> UDP-N-acetyl-D-mannosamine  (cytosol)
   Genes: SEEE6297_RS27605

13. UDP-N-acetyl-D-mannosamine oxidoreductase, EC 1.1.1.336
   H2O + 2 NAD+ + UDP-N-acetyl-D-mannosamine => 3 H+ + 2 NADH + UDP-N-acetyl-D-mannosaminouronate  (cytosol)
   Genes: SEEE6297_RS27610

14. UDP-N-Acetylglucosamine 4-Epimerase, EC 5.1.3.7
   UDP-N-acetyl-alpha-D-glucosamine(2-) <=> UDP-N-acetyl-D-galactosamine(2-)  (cytosol)
   Genes: SEEE6297_RS46465 or (SEEE6297_RS38410 or SEEE6297_RS46465)

15. UDP-N-acetylglucosamine acyltransferase, EC 2.3.1.129
   (R)-3-Hydroxytetradecanoyl-[acyl-carrier protein] + UDP-N-acetyl-alpha-D-glucosamine(2-) <=> acyl carrier protein + UDP-3-O-(3-hydroxytetradecanoyl)-N-acetylglucosamine  (cytosol)
   Genes: SEEE6297_RS25805

16. UDP-N-acetylglucosamine 1-carboxyvinyltransferase (EC 2.5.1.7)
   Phosphoenolpyruvate + UDP-N-acetyl-alpha-D-glucosamine(2-) <=> phosphate + UDP-N-acetyl-3-O-(1-carboxyvinyl)-D-glucosamine  (cytosol)
   Genes: SEEE6297_RS45520

Genes: SEEE6297_RS45680, SEEE6297_RS45775, SEEE6297_RS45670, SEEE6297_RS42940, SEEE6297_RS45665, SEEE6297_RS38400, SEEE6297_RS45780, 984232.3.1305.peg, 984232.3.4180.peg, SEEE6297_RS27610, SEEE6297_RS27605, SEEE6297_RS46465, SEEE6297_RS38410, SEEE6297_RS25805, SEEE6297_RS45520, 984232.3.4179_5_4.peg